One subsystem of Path2Models BMID000000141522, a genome-scale metabolic model of Escherichia coli O55:H7 (strain CB9615 / EPEC): 1 reaction and 2 genes.
The model assigns no subsystems; reactions are grouped by the KEGG pathway of their KEGG reaction, so a group may be only a fragment of its pathway. Arrows are two-way because the pipeline did not curate directions.

1. FMNH2:NAD+ oxidoreductase, EC 1.5.1.-, 1.5.1.29, 1.5.1.39, 1.5.1.41, 1.5.1.42
   2 H(+) + NADH(2-) + flavin mononucleotide <=> FMNH2 + NAD(+)  (intracellular)
   Genes: G2583_4642 or G2583_1172
   KEGG R05705

Genes: G2583_4642, G2583_1172

Subsystem: Biosynthesis of type II polyketide products